Lactobacillus rhamnosus strain 313 (Tjmoutinho/Lactobacillus): Glutathione metabolism
Organism: Lacticaseibacillus rhamnosus
5 reactions and 6 genes.
The model file names no subsystems; reactions are grouped by the subsystem or pathway that their identifiers have in BiGG, VMH, KEGG or MetaCyc, so a group may be only a fragment of its pathway.

1. L-cysteinylglycine dipeptidase, EC 3.4.11.1, 3.4.11.2, 3.4.11.23
   H2O + Cys-Gly <-> Glycine + L-Cysteine  (cytosol)
   Genes: 47715__SBML_DOTdSBML_DOT__peg_._936 or (47715__SBML_DOTdSBML_DOT__peg_._1748 or 47715__SBML_DOTdSBML_DOT__peg_._2569)

2. L-Glutamate:L-cysteine gamma-ligase (ADP-forming), EC 6.3.2.2
   ATP + L-Glutamate + L-Cysteine -> ADP + Phosphate + H+ + gamma-Glutamylcysteine  (cytosol)
   Genes: 47715__SBML_DOTdSBML_DOT__peg_._1105

3. glutathione gamma-glutamylaminopeptidase, EC 2.3.2.2, 3.4.19.13
   L-Glutamate + Cys-Gly -> H2O + GSH  (cytosol)

4. Glutathione:hydrogen-peroxide oxidoreductase, EC 1.11.1.9
   H2O2 + 2 GSH -> 2 H2O + Oxidized glutathione  (cytosol)
   Genes: 47715__SBML_DOTdSBML_DOT__peg_._1476 or 47715__SBML_DOTdSBML_DOT__peg_._1476

5. Thiosulfate:thiol sulfurtransferase, EC 2.8.1.3
   2 GSH + H2S2O3 <-> H+ + Sulfite + Oxidized glutathione + H2S  (cytosol)
   Genes: 47715__SBML_DOTdSBML_DOT__peg_._230

Genes: 47715__SBML_DOTdSBML_DOT__peg_._1105, 47715__SBML_DOTdSBML_DOT__peg_._936, 47715__SBML_DOTdSBML_DOT__peg_._1748, 47715__SBML_DOTdSBML_DOT__peg_._2569, 47715__SBML_DOTdSBML_DOT__peg_._1476, 47715__SBML_DOTdSBML_DOT__peg_._230